azospira_genomic (mishakula-group/community_sampling): methylglyoxal degradation VI
Organism: an organism or community that the file does not name
3 reactions and 6 genes.
The model file names no subsystems; reactions are grouped by the subsystem or pathway that their identifiers have in BiGG, VMH, KEGG or MetaCyc, so a group may be only a fragment of its pathway.

1. (R)-Lactaldehyde:NAD+ 2-oxidoreductase, EC 1.2.1.47
   H2O0 [oryzae_c] + NAD0 [oryzae_c] + D-Lactaldehyde0 [oryzae_c] + 0.01 oryzae_LCADi_D_oryzae_c upper bound [fraction_reaction] → 2 H+0 [oryzae_c] + NADH0 [oryzae_c] + D-Lactate0 [oryzae_c]
   Genes: oryzae_NC_016616_1_104455_103046 or oryzae_NC_016616_1_1524762_1526264 or oryzae_NC_016616_1_445478_444012

2. (R)-Lactaldehyde:NAD+ oxidoreductase, EC 1.1.1.21, 1.1.1.139
   NAD0 [oryzae_c] + D-Lactaldehyde0 [oryzae_c] + 0.01 oryzae_LALDD2_oryzae_c upper bound [fraction_reaction] ⇌ H+0 [oryzae_c] + NADH0 [oryzae_c] + 2-Oxopropanal0 [oryzae_c] + 0.01 oryzae_LALDD2_oryzae_c lower bound [fraction_reaction]
   Genes: oryzae_NC_016616_1_2241610_2242659

3. (R)-Lactate:ferricytochrome-c 2-oxidoreductase, EC 1.1.2.4
   2 Cytochrome c3+0 [oryzae_c] + D-Lactate0 [oryzae_c] + 0.01 oryzae_rxn00146_oryzae_c0_oryzae_c upper bound [fraction_reaction] → 2 H+0 [oryzae_c] + Pyruvate0 [oryzae_c] + 2 Cytochrome c2+0 [oryzae_c]
   Genes: oryzae_NC_016616_1_3669062_3667641 or oryzae_NC_016616_1_374364_375722